One subsystem of Gut microbiome atlas model msp_0950c, a genome-scale metabolic model of Sanguibacteroides justesenii == Gabonibacter massiliensis (metagenomic species pangenome msp_0950c): 32 reactions.
The model file names no subsystems; reactions are grouped by the subsystem or pathway that their identifiers have in BiGG, VMH, KEGG or MetaCyc, so a group may be only a fragment of its pathway.

reaction | equation | compartment | EC | gene rule | PMID
Cytidine-5'-monophosphate phosphohydrolase | H2O + CMP => Phosphate + H+ + Cytidine | cytosol | 3.1.3.5, 3.1.3.5 | - | -
ATP:cytidine 5'-phosphotransferase | ATP + Cytidine => ADP + CMP | cytosol | 2.7.1.48 | - | -
UTP:cytidine 5'-phosphotransferase | UTP + Cytidine => UDP + CMP | cytosol | 2.7.1.48 | - | -
GTP:cytidine 5'-phosphotransferase | GTP + Cytidine => GDP + CMP | cytosol | 2.7.1.48 | - | -
ITP:cytidine 5'-phosphotransferase | ITP + Cytidine => CMP + IDP | cytosol | 2.7.1.48 | - | -
dGTP:cytidine 5'-phosphotransferase | dGTP + Cytidine => CMP + dGDP | cytosol | 2.7.1.48 | - | -
dUTP:cytidine 5'-phosphotransferase | dUTP + Cytidine => CMP + dUDP | cytosol | 2.7.1.48 | - | -
ATP:CMP phosphotransferase | ATP + CMP <=> ADP + CDP | cytosol | 2.7.4.14 | - | -
UTP:ammonia ligase(ADP-forming) | ATP + NH3 + UTP <=> ADP + Phosphate + CTP + 2 H+ | cytosol | 6.3.4.2 | - | -
UTP:ammonia ligase(ADP-forming) | H2O + ATP + L-Glutamine + UTP => ADP + Phosphate + L-Glutamate + CTP + 2 H+ | cytosol | 6.3.4.2 | - | -
Carbon-dioxide:L-glutamine amido-ligase (ADP-forming, | H2O + 2 ATP + L-Glutamine + H2CO3 => 2 ADP + Phosphate + L-Glutamate + H+ + Carbamoylphosphate | cytosol | 6.3.5.5 | - | -
ATP:dTMP phosphotransferase | ATP + dTMP <=> ADP + dTDP | cytosol | 2.7.4.12, 2.7.4.9 | - | -
2',3'-Cyclic UMP 3'-nucleotidohydrolase | H2O + 2',3'-Cyclic UMP => 3'-UMP | cytosol | 3.1.4.16 | - | -
Uridine 3'-monophosphate phosphohydrolase | H2O + 3'-UMP => Phosphate + H+ + Uridine | cytosol | 3.1.3.6 | - | -
ATP:uridine 5'-phosphotransferase | ATP + Uridine => ADP + UMP | cytosol | 2.7.1.48 | - | -
ATP:nucleoside-phosphate phosphotransferase | ATP + UMP <=> ADP + UDP | cytosol | 2.7.4.4, 2.7.4.14, 2.7.4.22, 2.7.4.- | - | -
Uridine 5'-monophosphate phosphohydrolase | H2O + UMP => Phosphate + H+ + Uridine | cytosol | 3.1.3.5, 3.1.3.5 | - | -
UTP:uridine 5'-phosphotransferase | UTP + Uridine => UDP + UMP | cytosol | 2.7.1.48 | - | -
GTP:uridine 5'-phosphotransferase | GTP + Uridine => GDP + UMP | cytosol | 2.7.1.48 | - | -
ITP:uridine 5'-phosphotransferase | ITP + Uridine => IDP + UMP | cytosol | 2.7.1.48 | - | -
Uridine:orthophosphate ribosyltransferase | Phosphate + H+ + Uridine <=> Uracil + Ribose 1-phosphate | cytosol | 2.4.2.2, 2.4.2.3 | - | -
deoxyuridine:orthophosphate 2-deoxy-D-ribosyltransferase | Phosphate + H+ + Deoxyuridine <=> Uracil + deoxyribose-1-phosphate | cytosol | 2.4.2.1, 2.4.2.4, 2.4.2.23, 2.4.2.2 | - | -
dGTP:uridine 5'-phosphotransferase | dGTP + Uridine => UMP + dGDP | cytosol | 2.7.1.48 | - | -
dUTP:uridine 5'-phosphotransferase | Uridine + dUTP => UMP + dUDP | cytosol | 2.7.1.48 | - | -
2',3'-Cyclic CMP 3'-nucleotidohydrolase | H2O + 2',3'-Cyclic CMP => 3'-CMP | cytosol | 3.1.4.16 | - | -
Cytidine 3'-phosphate phosphohydrolase | H2O + 3'-CMP => Phosphate + H+ + Cytidine | cytosol | 3.1.3.6 | - | -
Ribonucleotide reductase: UTP | UTP + trdrd => H2O + dUTP + trdox | cytosol | 1.17.4.2 | - | -
dUTP nucleotidohydrolase | H2O + dUTP => PPi + dUMP | cytosol | 3.6.1.19, 3.6.1.23 | - | -
5'-nucleotidase (dUMP) | H2O + dUMP => Phosphate + H+ + Deoxyuridine | cytosol | 3.1.3.5, 3.1.3.5 | - | -
2'-Deoxyuridine 5'-diphosphate:oxidized-thioredoxin | UDP + trdrd => H2O + dUDP + trdox | cytosol | 1.17.4.1 | - | -
(S)-Dihydroorotate:oxygen oxidoreductase | O2 + S-Dihydroorotate => H2O2 + Orotate | cytosol | 1.3.3.1, 1.3.99.11 | - | -
(S)-Dihydroorotate:(acceptor) oxidoreductase | NADH + H+ + Orotate => NAD + S-Dihydroorotate | cytosol | 1.3.1.14, 1.3.99.11, 1.3.3.2 | - | -

Subsystem: Pyrimidine metabolism